One subsystem of AGORA2 Enterococcus faecium EnGen0323, a genome-scale metabolic model of Enterococcus faecium EnGen0323, version 2.01: 9 reactions and 12 genes.

reaction | equation | compartment | EC | gene rule | PMID
Citrate Lyase | Citrate => Acetate + Oxaloacetate | cytosol | 4.1.3.6 | UKO_RS10985 or UKO_RS10980 or UKO_RS10990 | -
Malate Dehydrogenase | L-malate + NAD+ <=> H+ + NADH + Oxaloacetate | cytosol | 1.1.1.299, 1.1.1.37 | 1158651.3.1289_38.peg or 1158651.3.543_38.peg | -
ITP oxaloacetate carboxy lyase adding ITP phosphoenolpyruvate forming, irreversible | ITP(3-) + Oxaloacetate => CO2 + IDP(3-) + Phosphoenolpyruvate | cytosol | - | WP_002348739.1 or UKO_RS06520 | -
phosphoenolpyruvate carboxykinase | ATP + Oxaloacetate => ADP + CO2 + Phosphoenolpyruvate | cytosol | 4.1.1.49 | 1158651.3.2121_20.peg | -
malic enzyme (NAD) | L-malate + NAD+ => CO2 + NADH + Pyruvate | cytosol | 1.1.1.38 | UKO_RS08575 or WP_002296476.1 | -
fumarate reductase | Fumarate + Menaquinol 8 => Menaquinone 8 + Succinate | cytosol | 1.3.99.1 | 1158651.3.1947_22.peg | -
succinate dehydrogenase | FAD + Succinate <=> FADH2 + Fumarate | cytosol | 1.3.5.2 | UKO_RS06540 | -
fumarate reductase | 2-Demethylmenaquinol 8 + Fumarate => 2-Demethylmenaquinone 8 + Succinate | cytosol | 1.3.99.1 | 1158651.3.1947_22.peg | -
fumarate reductase | Fumarate + Ubiquinol-8 => Ubiquinone-8 + Succinate | cytosol | 1.3.99.1 | - | -

Subsystem: Citric acid cycle